Urea cycle in Helicobacter pylori NQ4216
Subsystem of AGORA2 Helicobacter pylori NQ4216, a genome-scale metabolic model of Helicobacter pylori NQ4216, version 2.01. It holds 5 reactions and 8 genes.
Reactions are grouped by the subsystem they have in other AGORA2 strains.

1. Arginase (ARGN), EC 3.5.3.1
   L-arginine + H2O → Ornithine + Urea  (cytoplasm)
   Genes: AYS48_RS00540 or WP_000604455.1

2. Glycine Amidinotransferase, Cytosolic (GLYAMDTRc), EC 2.1.4.1
   L-arginine + Glycine ⇌ guanidinoacetic acid + Ornithine  (cytoplasm)
   Genes: WP_001155110.1 or AYS48_RS00325

3. Ornithine Decarboxylase (ORNDC), EC 4.1.1.17
   H+ + Ornithine → CO2 + Putrescine  (cytoplasm)
   Genes: AYS48_RS02375 or WP_000483653.1

4. Spermidine Synthase (SPMS), EC 2.5.1.16
   S-Adenosylmethioninamine + Putrescine → 5-Methylthioadenosine + H+ + Spermidine  (cytoplasm)
   Genes: AYS48_RS05640 or WP_000265141.1

5. L-Glutamate 5-Semialdehyde Dehydratase (Spontaneous) (G5SADs)
   L-Glutamate 5-semialdehyde → 1-Pyrroline-5-carboxylate + H2O + H+  (cytoplasm)

Genes: AYS48_RS00540, WP_000604455.1, WP_001155110.1, AYS48_RS00325, AYS48_RS02375, WP_000483653.1, AYS48_RS05640, WP_000265141.1